metaCyc (sthiele/pyasp): furaneol and mesifurane biosynthesis
Organism: an organism or community that the file does not name
6 reactions.
The model file names no subsystems; reactions are grouped by the subsystem or pathway that their identifiers have in BiGG, VMH, KEGG or MetaCyc, so a group may be only a fragment of its pathway.

reaction | equation | compartment | EC | gene rule | PMID
RXN-9566 | fructose-1,6-bisphosphate: C6H10O12P2 ⇌ norfuraneol: C5H5O3 | CCO-CYTOSOL | - | - | -
4-hydroxy-2,5-dimethylfuran-3(2H)-one:NADP+ oxidoreductase | 4-hydroxy-5-methyl-2-methylene-3(2H)-furanone: C6H5O3 + H2: H2 ⇌ furaneol (keto form): C6H7O3 | CCO-CYTOSOL | - | - | -
RXN-9571 | H+: H + furaneol (keto form): C6H7O3 ⇌ furaneol (enol form): C6H8O3 | CCO-CYTOSOL | - | - | -
RXN-9574 | furaneol (enol form): C6H8O3 + S-adenosyl-L-methionine: C15H23N6O5S ⇌ H+: H + methoxyfuraneol (enol form): C7H10O3 + S-adenosyl-L-homocysteine: C14H20N6O5S | CCO-CYTOSOL | - | - | -
RXN-9575 | methoxyfuraneol (enol form): C7H10O3 ⇌ H+: H + methoxyfuraneol (keto form): C7H9O3 | CCO-CYTOSOL | - | - | -
RXN-9577 | furaneol (keto form): C6H7O3 + beta-D-glucose: C6H12O6 ⇌ furaneol glucopyranoside: C12H17O9 + H2: H2 | CCO-CYTOSOL | - | - | -